Cholesterol metabolism in Saccharomyces cerevisiae S288C
Subsystem of Published model iND750, a genome-scale metabolic model of Saccharomyces cerevisiae S288C. It holds 4 reactions and 3 genes.
The model file names no subsystems; reactions are grouped by the subsystem or pathway that their identifiers have in BiGG, VMH, KEGG or MetaCyc, so a group may be only a fragment of its pathway.

1. Hydroxymethylglutaryl CoA synthase (HMGCOAS), EC 2.3.3.10
   CoA + H+ + Hydroxymethylglutaryl-CoA ⇌ Acetoacetyl-CoA + Acetyl-CoA + H2O  (cytosol)
   Genes: ERG13

2. Hydroxymethylglutaryl CoA synthase, mitochondrial (HMGCOASm), EC 2.3.3.10
   CoA + H+ + Hydroxymethylglutaryl-CoA ⇌ Acetoacetyl-CoA + Acetyl-CoA + H2O  (mitochondria)
   Genes: ERG13

3. cytochrome P450 lanosterol 14-alpha-demethylase (NADP) (LNS14DM)
   2 H+ + Lanosterol + 3 NADPH + 3 O2 → 4,4-dimethylcholesta-8,14,24-trienol + Formate + 4 H2O + 3 NADP+  (cytosol)
   Genes: ERG11

4. Squalene epoxidase, endoplasmic reticular (NADP) (SQLEr), EC 1.14.13.132, 1.14.14.17, 1.14.99.7
   H+ + NADPH + O2 + Squalene → (S)-Squalene-2,3-epoxide + H2O + NADP+  (endoplasmicReticulum)
   Genes: ERG1